Fructose and mannose metabolism - Haemophilus influenzae F3047 (nontypeable)
KEGG pathway hil00051
Organism: Haemophilus influenzae F3047 (nontypeable) (Prokaryotes > Bacteria > other Gammaproteobacteria > Haemophilus)
Projected from a reference pathway through KEGG orthologs, so not all of it need apply to this organism.
Class: Metabolism > Carbohydrate metabolism

## Reactions
- D-Mannose 6-phosphate <=> D-Mannose 1-phosphate (R01818, EC 5.4.2.8). Catalysed by phosphomannomutase: pgmB (HICON_06570).
- D-Fructose 6-phosphate => D-Fructose 1,6-bisphosphate. ATP + D-Fructose 6-phosphate <=> ADP + D-Fructose 1,6-bisphosphate (R00756, EC 2.7.1.11). Catalysed by 6-phosphofructokinase 1: HICON_04180.
- D-Fructose 1,6-bisphosphate => D-Fructose 6-phosphate. D-Fructose 1,6-bisphosphate + H2O <=> D-Fructose 6-phosphate + Orthophosphate (R00762, EC 3.1.3.11). Catalysed by fructose-1,6-bisphosphatase II: HICON_08220; fructose-1,6-bisphosphatase I: HICON_00780.
- D-Fructose 1,6-bisphosphate <=> D-Glyceraldehyde 3-phosphate. D-Fructose 1,6-bisphosphate <=> Glycerone phosphate + D-Glyceraldehyde 3-phosphate (R01068, EC 4.1.2.13). Catalysed by fructose-bisphosphate aldolase, class II: HICON_08950.
- D-Glyceraldehyde 3-phosphate <=> Glycerone phosphate (R01015, EC 5.3.1.1). Catalysed by triosephosphate isomerase (TIM): HICON_08100.
- D-Fructose 1-phosphate <=> Glycerone phosphate + D-Glyceraldehyde (R02568, EC 4.1.2.13). Catalysed by fructose-bisphosphate aldolase, class II: HICON_08950.
- D-Fructose 1-phosphate => D-Fructose 1,6-bisphosphate. ATP + D-Fructose 1-phosphate <=> ADP + D-Fructose 1,6-bisphosphate (R13203, EC 2.7.1.56). Catalysed by 1-phosphofructokinase: HICON_09680.
- D-Fructose => D-Fructose 1-phosphate. Protein N(pi)-phospho-L-histidine + D-Fructose <=> Protein histidine + D-Fructose 1-phosphate (R03232, EC 2.7.1.202). Catalysed by fructose PTS system EIIBC or EIIC component: HICON_09690.
- L-Fucose <=> L-Fuculose (R03163, EC 5.3.1.25, 5.3.1.3). Catalysed by L-fucose/D-arabinose isomerase: HICON_06840.
- L-Fuculose => L-Fuculose 1-phosphate. ATP + L-Fuculose <=> ADP + L-Fuculose 1-phosphate (R03241, EC 2.7.1.51). Catalysed by L-fuculokinase: HICON_06850.
- L-Fuculose 1-phosphate => (S)-Lactaldehyde + Glycerone phosphate. L-Fuculose 1-phosphate <=> Glycerone phosphate + (S)-Lactaldehyde (R02262, EC 4.1.2.17). Catalysed by L-fuculose-phosphate aldolase: HICON_06870.
